Pantothenate and CoA biosynthesis in Anaerobutyricum hallii DSM 3353
Subsystem of . (ModelSEED/MicrobiomeNotebooks), a genome-scale metabolic model of Anaerobutyricum hallii DSM 3353. It holds 13 reactions and 9 genes.
The model file names no subsystems; reactions are grouped by the subsystem or pathway that their identifiers have in BiGG, VMH, KEGG or MetaCyc, so a group may be only a fragment of its pathway.

1. ATP:pantothenate 4'-phosphotransferase (rxn12510_c0), EC 2.7.1.33
   ATP + PAN -> ADP + H+ + 4-phosphopantothenate  (cytosol)
   Genes: MPKEFC_09075

2. (R)-4'-Phosphopantothenate:L-cysteine ligase (rxn09177_c0), EC 6.3.2.5
   CTP + L-Cysteine + 4-phosphopantothenate -> PPi + CMP + 2 H+ + (R)-4'-Phosphopantothenoyl-L-cysteine  (cytosol)
   Genes: MPKEFC_08570

3. N-[(R)-4'-Phosphopantothenoyl]-L-cysteine carboxy-lyase (rxn02341_c0), EC 4.1.1.36
   H+ + (R)-4'-Phosphopantothenoyl-L-cysteine -> CO2 + Phosphopantetheine  (cytosol)
   Genes: MPKEFC_08570

4. ATP:pantetheine-4'-phosphate adenylyltransferase (rxn02175_c0), EC 2.7.7.3
   ATP + Phosphopantetheine -> PPi + Dephospho-CoA  (cytosol)
   Genes: MPKEFC_06820

5. ATP:dephospho-CoA 3'-phosphotransferase (rxn00100_c0), EC 2.7.1.24
   ATP + Dephospho-CoA -> ADP + CoA + H+  (cytosol)
   Genes: MPKEFC_07100

6. (R)-4'-Phosphopantothenate:L-cysteine ligase (rxn12512_c0), EC 6.3.2.5, 6.3.2.51
   ATP + L-Cysteine + 4-phosphopantothenate -> PPi + AMP + 2 H+ + (R)-4'-Phosphopantothenoyl-L-cysteine  (cytosol)
   Genes: MPKEFC_08570

7. ATP:pantothenate 4'-phosphotransferase (rxn03047_c0), EC 2.7.1.33
   ATP + N-Pantothenoylcysteine -> ADP + H+ + (R)-4'-Phosphopantothenoyl-L-cysteine  (cytosol)
   Genes: MPKEFC_09075

8. (R)-Pantoate:NADP+ 2-oxidoreductase (rxn01790_c0), EC 1.1.1.169
   NADP + Pantoate <-> NADPH + H+ + 2-Dehydropantoate  (cytosol)
   Genes: MPKEFC_06615 or MPKEFC_03265 or MPKEFC_10940

9. 5,10-Methylenetetrahydrofolate:3-methyl-2-oxobutanoate hydroxymethyltransferase (rxn00912_c0), EC 2.1.2.11
   H2O + 3-Methyl-2-oxobutanoate + 5-10-Methylenetetrahydrofolate <-> Tetrahydrofolate + 2-Dehydropantoate  (cytosol)
   Genes: MPKEFC_08585

10. ATP:pantothenate 4'-phosphotransferase (rxn02128_c0), EC 2.7.1.33, 2.7.1.34
   ATP + Pantetheine -> ADP + H+ + Phosphopantetheine  (cytosol)
   Genes: MPKEFC_09075

11. 2,3-Dihydroxy-3-methylbutanoate:NADP+ oxidoreductase (isomerizing) (rxn02186_c0), EC 1.1.1.86
   NADPH + H+ + ALCTT <-> NADP + 2,3-Dihydroxy-isovalerate  (cytosol)
   Genes: MPKEFC_06615 or MPKEFC_06615

12. 2,3-Dihydroxy-3-methylbutanoate hydro-lyase (rxn00898_c0), EC 4.2.1.9
   2,3-Dihydroxy-isovalerate -> H2O + 3-Methyl-2-oxobutanoate  (cytosol)
   Genes: MPKEFC_04000

13. CoA:apo-[acyl-carrier-protein] pantetheinephosphotransferase (rxn06023_c0), EC 2.7.8.-, 2.7.8.7
   CoA + apo-ACP -> Adenosine 3-5-bisphosphate + ACP  (cytosol)

Genes: MPKEFC_08570, MPKEFC_04000, MPKEFC_07100, MPKEFC_06820, MPKEFC_09075, MPKEFC_06615, MPKEFC_03265, MPKEFC_10940, MPKEFC_08585